A KEGG organism pathway
Organism: Synechocystis sp. PCC 6714 (Prokaryotes > Bacteria > Cyanobacteriota > Synechocystis)
The steps and any description are KEGG's general ones. This genome's genes are matched to them by orthology.

Reactions:
- L-Methionine => S-Adenosyl-L-methionine. Orthophosphate + Diphosphate + S-Adenosyl-L-methionine <=> ATP + L-Methionine + H2O (R00177, EC 2.5.1.6). Catalysed by S-adenosylmethionine synthetase: metX (D082_21180).
- cis-beta-D-Glucosyl-2-hydroxycinnamate => cis-2-Hydroxycinnamate. cis-beta-D-Glucosyl-2-hydroxycinnamate + H2O <=> cis-2-Hydroxycinnamate + D-Glucose (R04998, EC 3.2.1.21). Catalysed by beta-glucosidase: bgl (D082_27040).

The pathway described above: Biosynthesis of various plant secondary metabolites - Synechocystis sp. PCC 6714
KEGG pathway syj00999
Class: Metabolism > Biosynthesis of other secondary metabolites
